Glycerophospholipid metabolism in Saccharomyces cerevisiae S288C (part 1 of 4)
Subsystem of The Consensus Genome-Scale Metabolic Model of Yeast (vttresearch/Comp2GPR), a genome-scale metabolic model of Saccharomyces cerevisiae S288C. It holds 472 reactions and 33 genes.

1. ethanolamine kinase, EC 2.7.1.32, 2.7.1.82
   ATP + ethanolamine => ADP + H+ + O-phosphoethanolamine  (cytoplasm)
   Genes: EKI1 or CKI1
   Evidence: PMID 9506987
   KEGG R01468; MetaNetX MNXR97969

2. phosphoethanolamine cytidyltransferase, EC 2.7.7.14
   CTP + H+ + O-phosphoethanolamine => CDP-ethanolamine + diphosphate  (cytoplasm)
   Genes: ECT1
   KEGG R02038; MetaNetX MNXR102498

3. glycerol-3-phosphate dehydrogenase (NAD), EC 1.1.1.8
   dihydroxyacetone phosphate + H+ + NADH => glycerol 3-phosphate + NAD  (cytoplasm)
   Genes: GPD1 or GPD2
   Evidence: PMID 8196651
   KEGG R00842; MetaNetX MNXR99876

4. glycerophosphodiester phosphodiesterase (glycerophosphocholine), EC 3.1.4.46
   H2O + sn-glycero-3-phosphocholine => choline + glycerol 3-phosphate + H+  (cytoplasm)
   Genes: PGC1
   Evidence: PMID 16141200
   KEGG R01030; MetaNetX MNXR100410

5. choline kinase, EC 2.7.1.32
   ATP + choline => ADP + choline phosphate + H+  (cytoplasm)
   Genes: CKI1
   Evidence: PMID 10329685
   KEGG R01021; MetaNetX MNXR96702

6. choline phosphate cytididyltransferase, EC 2.7.7.15
   choline phosphate + CTP + H+ => CDP-choline + diphosphate  (cytoplasm)
   Genes: PCT1
   KEGG R01890; MetaNetX MNXR96686

7. acyl dhap reductase (16:0), ER membrane, EC 1.1.1.101
   H+ + NADPH + acylglycerone phosphate (16:0) => NADP(+) + 1-acyl-sn-glycerol 3-phosphate (16:0)  (endoplasmic reticulum membrane)
   Genes: AYR1
   Evidence: PMID 22345606

8. acyl dhap reductase (16:1), ER membrane, EC 1.1.1.101
   H+ + NADPH + acylglycerone phosphate (16:1) => NADP(+) + 1-acyl-sn-glycerol 3-phosphate (16:1)  (endoplasmic reticulum membrane)
   Genes: AYR1
   Evidence: PMID 22345606

9. acyl dhap reductase (18:0), ER membrane, EC 1.1.1.101
   H+ + NADPH + acylglycerone phosphate (18:0) => NADP(+) + 1-acyl-sn-glycerol 3-phosphate (18:0)  (endoplasmic reticulum membrane)
   Genes: AYR1
   Evidence: PMID 22345606

10. acyl dhap reductase (18:1), ER membrane, EC 1.1.1.101
   H+ + NADPH + acylglycerone phosphate (18:1) => NADP(+) + 1-acyl-sn-glycerol 3-phosphate (18:1)  (endoplasmic reticulum membrane)
   Genes: AYR1
   Evidence: PMID 22345606

11. acyl dhap reductase (16:0), lipid particle, EC 1.1.1.101
   H+ + acylglycerone phosphate (16:0) + NADPH => 1-acyl-sn-glycerol 3-phosphate (16:0) + NADP(+)  (lipid particle)
   Genes: AYR1
   Evidence: PMID 22345606

12. acyl dhap reductase (16:1), lipid particle, EC 1.1.1.101
   H+ + acylglycerone phosphate (16:1) + NADPH => 1-acyl-sn-glycerol 3-phosphate (16:1) + NADP(+)  (lipid particle)
   Genes: AYR1
   Evidence: PMID 22345606

13. acyl dhap reductase (18:0), lipid particle, EC 1.1.1.101
   H+ + acylglycerone phosphate (18:0) + NADPH => 1-acyl-sn-glycerol 3-phosphate (18:0) + NADP(+)  (lipid particle)
   Genes: AYR1
   Evidence: PMID 22345606

14. acyl dhap reductase (18:1), lipid particle, EC 1.1.1.101
   H+ + acylglycerone phosphate (18:1) + NADPH => 1-acyl-sn-glycerol 3-phosphate (18:1) + NADP(+)  (lipid particle)
   Genes: AYR1
   Evidence: PMID 22345606

15. CDP-diacylglycerol synthase (1-16:0, 2-16:1), mitochondrial membrane, EC 2.7.7.41
   phosphatidate (1-16:0, 2-16:1) + CTP + H+ <=> diphosphate + CDP-diacylglycerol (1-16:0, 2-16:1)  (mitochondrial membrane)
   Genes: CDS1
   Evidence: PMID 22345606

16. phosphatidylglycerolphosphate synthase (1-16:0, 2-16:1), mitochondrial membrane, EC 2.7.8.5
   CDP-diacylglycerol (1-16:0, 2-16:1) + glycerol 3-phosphate => CMP + 3-(3-sn-phosphatidyl)-sn-glycerol 1-phosphate (1-16:0, 2-16:1)  (mitochondrial membrane)
   Genes: PGS1
   Evidence: PMID 22345606
   Note: model.S(1588,1228) curated (PR #222)

17. PGP phosphatase (1-16:0, 2-16:1), mitochondrial membrane, EC 3.1.3.27
   3-(3-sn-phosphatidyl)-sn-glycerol 1-phosphate (1-16:0, 2-16:1) + H2O => 2 H+ + phosphatidylglycerol (1-16:0, 2-16:1) + phosphate  (mitochondrial membrane)
   Genes: GEP4
   Evidence: PMID 22345606
   Note: model.S(1588,1234) curated (PR #222)

18. CL synthase (1-16:0, 2-16:1, 3-16:0, 4-16:1), mitochondrial membrane, EC 2.7.8.41
   CDP-diacylglycerol (1-16:0, 2-16:1) + phosphatidylglycerol (1-16:0, 2-16:1) => 2 H+ + CMP + cardiolipin (1-16:0, 2-16:1, 3-16:0, 4-16:1)  (mitochondrial membrane)
   Genes: CRD1
   Evidence: PMID 22345606
   Note: model.S(1588,1240) curated (PR #222)

19. CL (1-16:0, 2-16:1, 3-16:0, 4-16:1) phospholipase (1-position), mitochondrial membrane, EC 3.5.1.-
   H2O + cardiolipin (1-16:0, 2-16:1, 3-16:0, 4-16:1) => H+ + monolysocardiolipin (2-16:1, 3-16:0, 4-16:1) + palmitate  (mitochondrial membrane)
   Genes: CLD1
   Evidence: PMID 22345606

20. MLCL (2-16:1, 3-16:0, 4-16:1):PC (1-16:0, 2-16:1) acyltransferase, mitochondrial membrane, EC 2.3.1.23
   monolysocardiolipin (2-16:1, 3-16:0, 4-16:1) + phosphatidylcholine (1-16:0, 2-16:1) <=> cardiolipin (1-16:1, 2-16:1, 3-16:0, 4-16:1) + 1-acylglycerophosphocholine (16:0)  (mitochondrial membrane)
   Genes: ALE1
   Evidence: PMID 22345606

21. CL (1-16:1, 2-16:1, 3-16:0, 4-16:1) phospholipase (3-position), mitochondrial membrane, EC 3.5.1.-
   H2O + cardiolipin (1-16:1, 2-16:1, 3-16:0, 4-16:1) => H+ + palmitate + monolysocardiolipin (1-16:1, 2-16:1, 4-16:1)  (mitochondrial membrane)
   Genes: CLD1
   Evidence: PMID 22345606

22. MLCL (1-16:1, 2-16:1, 4-16:1):PC (1-16:0, 2-16:1) acyltransferase, mitochondrial membrane, EC 2.3.1.23
   monolysocardiolipin (1-16:1, 2-16:1, 4-16:1) + phosphatidylcholine (1-16:0, 2-16:1) <=> cardiolipin (1-16:1, 2-16:1, 3-16:1, 4-16:1) + 1-acylglycerophosphocholine (16:0)  (mitochondrial membrane)
   Genes: ALE1
   Evidence: PMID 22345606

23. MLCL (2-16:1, 3-16:1, 4-16:1):PC (1-16:0, 2-16:1) acyltransferase, mitochondrial membrane, EC 2.3.1.23
   monolysocardiolipin (2-16:1, 3-16:1, 4-16:1) + phosphatidylcholine (1-16:0, 2-16:1) <=> cardiolipin (1-16:1, 2-16:1, 3-16:1, 4-16:1) + 1-acylglycerophosphocholine (16:0)  (mitochondrial membrane)
   Genes: ALE1
   Evidence: PMID 22345606

24. MLCL (2-16:1, 3-16:1, 4-16:1):PC (1-16:1, 2-16:1) acyltransferase, mitochondrial membrane, EC 2.3.1.23
   monolysocardiolipin (2-16:1, 3-16:1, 4-16:1) + phosphatidylcholine (1-16:1, 2-16:1) <=> cardiolipin (1-16:1, 2-16:1, 3-16:1, 4-16:1) + 1-acylglycerophosphocholine (16:1)  (mitochondrial membrane)
   Genes: ALE1
   Evidence: PMID 22345606

25. MLCL (2-16:1, 3-16:1, 4-16:1):PC (1-18:0, 2-16:1) acyltransferase, mitochondrial membrane, EC 2.3.1.23
   monolysocardiolipin (2-16:1, 3-16:1, 4-16:1) + phosphatidylcholine (1-18:0, 2-16:1) <=> cardiolipin (1-16:1, 2-16:1, 3-16:1, 4-16:1) + 1-acylglycerophosphocholine (18:0)  (mitochondrial membrane)
   Genes: ALE1
   Evidence: PMID 22345606

26. MLCL (2-16:1, 3-16:1, 4-16:1):PC (1-18:1, 2-16:1) acyltransferase, mitochondrial membrane, EC 2.3.1.23
   monolysocardiolipin (2-16:1, 3-16:1, 4-16:1) + phosphatidylcholine (1-18:1, 2-16:1) <=> cardiolipin (1-16:1, 2-16:1, 3-16:1, 4-16:1) + 1-acylglycerophosphocholine (18:1)  (mitochondrial membrane)
   Genes: ALE1
   Evidence: PMID 22345606

27. MLCL (1-16:1, 2-16:1, 4-16:1):PC (1-16:1, 2-16:1) acyltransferase, mitochondrial membrane, EC 2.3.1.23
   monolysocardiolipin (1-16:1, 2-16:1, 4-16:1) + phosphatidylcholine (1-16:1, 2-16:1) <=> cardiolipin (1-16:1, 2-16:1, 3-16:1, 4-16:1) + 1-acylglycerophosphocholine (16:1)  (mitochondrial membrane)
   Genes: ALE1
   Evidence: PMID 22345606

28. MLCL (1-16:1, 2-16:1, 4-16:1):PC (1-18:0, 2-16:1) acyltransferase, mitochondrial membrane, EC 2.3.1.23
   monolysocardiolipin (1-16:1, 2-16:1, 4-16:1) + phosphatidylcholine (1-18:0, 2-16:1) <=> cardiolipin (1-16:1, 2-16:1, 3-16:1, 4-16:1) + 1-acylglycerophosphocholine (18:0)  (mitochondrial membrane)
   Genes: ALE1
   Evidence: PMID 22345606

29. MLCL (1-16:1, 2-16:1, 4-16:1):PC (1-18:1, 2-16:1) acyltransferase, mitochondrial membrane, EC 2.3.1.23
   monolysocardiolipin (1-16:1, 2-16:1, 4-16:1) + phosphatidylcholine (1-18:1, 2-16:1) <=> cardiolipin (1-16:1, 2-16:1, 3-16:1, 4-16:1) + 1-acylglycerophosphocholine (18:1)  (mitochondrial membrane)
   Genes: ALE1
   Evidence: PMID 22345606

30. MLCL (2-16:1, 3-16:0, 4-16:1):PC (1-18:1, 2-16:1) acyltransferase, mitochondrial membrane, EC 2.3.1.23
   monolysocardiolipin (2-16:1, 3-16:0, 4-16:1) + phosphatidylcholine (1-18:1, 2-16:1) <=> cardiolipin (1-16:1, 2-16:1, 3-16:0, 4-16:1) + 1-acylglycerophosphocholine (18:1)  (mitochondrial membrane)
   Genes: ALE1
   Evidence: PMID 22345606

31. MLCL (2-16:1, 3-16:0, 4-16:1):PC (1-16:1, 2-16:1) acyltransferase, mitochondrial membrane, EC 2.3.1.23
   monolysocardiolipin (2-16:1, 3-16:0, 4-16:1) + phosphatidylcholine (1-16:1, 2-16:1) <=> cardiolipin (1-16:1, 2-16:1, 3-16:0, 4-16:1) + 1-acylglycerophosphocholine (16:1)  (mitochondrial membrane)
   Genes: ALE1
   Evidence: PMID 22345606

32. MLCL (2-16:1, 3-16:0, 4-16:1):PC (1-18:0, 2-16:1) acyltransferase, mitochondrial membrane, EC 2.3.1.23
   monolysocardiolipin (2-16:1, 3-16:0, 4-16:1) + phosphatidylcholine (1-18:0, 2-16:1) <=> cardiolipin (1-16:1, 2-16:1, 3-16:0, 4-16:1) + 1-acylglycerophosphocholine (18:0)  (mitochondrial membrane)
   Genes: ALE1
   Evidence: PMID 22345606

33. MLCL (2-16:1, 3-16:0, 4-16:1):PC (1-18:0, 2-18:1) acyltransferase, mitochondrial membrane, EC 2.3.1.23
   monolysocardiolipin (2-16:1, 3-16:0, 4-16:1) + phosphatidylcholine (1-18:0, 2-18:1) <=> cardiolipin (1-18:1, 2-16:1, 3-16:0, 4-16:1) + 1-acylglycerophosphocholine (18:0)  (mitochondrial membrane)
   Genes: ALE1
   Evidence: PMID 22345606

34. CL (1-18:1, 2-16:1, 3-16:0, 4-16:1) phospholipase (3-position), mitochondrial membrane, EC 3.5.1.-
   H2O + cardiolipin (1-18:1, 2-16:1, 3-16:0, 4-16:1) => H+ + palmitate + monolysocardiolipin (1-18:1, 2-16:1, 4-16:1)  (mitochondrial membrane)
   Genes: CLD1
   Evidence: PMID 22345606

35. MLCL (1-18:1, 2-16:1, 4-16:1):PC (1-16:0, 2-16:1) acyltransferase, mitochondrial membrane, EC 2.3.1.23
   monolysocardiolipin (1-18:1, 2-16:1, 4-16:1) + phosphatidylcholine (1-16:0, 2-16:1) <=> cardiolipin (1-18:1, 2-16:1, 3-16:1, 4-16:1) + 1-acylglycerophosphocholine (16:0)  (mitochondrial membrane)
   Genes: ALE1
   Evidence: PMID 22345606

36. MLCL (2-16:1, 3-16:1, 4-16:1):PC (1-16:0, 2-18:1) acyltransferase, mitochondrial membrane, EC 2.3.1.23
   monolysocardiolipin (2-16:1, 3-16:1, 4-16:1) + phosphatidylcholine (1-16:0, 2-18:1) <=> cardiolipin (1-18:1, 2-16:1, 3-16:1, 4-16:1) + 1-acylglycerophosphocholine (16:0)  (mitochondrial membrane)
   Genes: ALE1
   Evidence: PMID 22345606

37. MLCL (2-16:1, 3-16:1, 4-16:1):PC (1-16:1, 2-18:1) acyltransferase, mitochondrial membrane, EC 2.3.1.23
   monolysocardiolipin (2-16:1, 3-16:1, 4-16:1) + phosphatidylcholine (1-16:1, 2-18:1) <=> cardiolipin (1-18:1, 2-16:1, 3-16:1, 4-16:1) + 1-acylglycerophosphocholine (16:1)  (mitochondrial membrane)
   Genes: ALE1
   Evidence: PMID 22345606

38. MLCL (2-16:1, 3-16:1, 4-16:1):PC (1-18:0, 2-18:1) acyltransferase, mitochondrial membrane, EC 2.3.1.23
   monolysocardiolipin (2-16:1, 3-16:1, 4-16:1) + phosphatidylcholine (1-18:0, 2-18:1) <=> cardiolipin (1-18:1, 2-16:1, 3-16:1, 4-16:1) + 1-acylglycerophosphocholine (18:0)  (mitochondrial membrane)
   Genes: ALE1
   Evidence: PMID 22345606

39. MLCL (2-16:1, 3-16:1, 4-16:1):PC (1-18:1, 2-18:1) acyltransferase, mitochondrial membrane, EC 2.3.1.23
   monolysocardiolipin (2-16:1, 3-16:1, 4-16:1) + phosphatidylcholine (1-18:1, 2-18:1) <=> cardiolipin (1-18:1, 2-16:1, 3-16:1, 4-16:1) + 1-acylglycerophosphocholine (18:1)  (mitochondrial membrane)
   Genes: ALE1
   Evidence: PMID 22345606

40. MLCL (1-18:1, 2-16:1, 4-16:1):PC (1-16:1, 2-16:1) acyltransferase, mitochondrial membrane, EC 2.3.1.23
   monolysocardiolipin (1-18:1, 2-16:1, 4-16:1) + phosphatidylcholine (1-16:1, 2-16:1) <=> cardiolipin (1-18:1, 2-16:1, 3-16:1, 4-16:1) + 1-acylglycerophosphocholine (16:1)  (mitochondrial membrane)
   Genes: ALE1
   Evidence: PMID 22345606

41. MLCL (1-18:1, 2-16:1, 4-16:1):PC (1-18:0, 2-16:1) acyltransferase, mitochondrial membrane, EC 2.3.1.23
   monolysocardiolipin (1-18:1, 2-16:1, 4-16:1) + phosphatidylcholine (1-18:0, 2-16:1) <=> cardiolipin (1-18:1, 2-16:1, 3-16:1, 4-16:1) + 1-acylglycerophosphocholine (18:0)  (mitochondrial membrane)
   Genes: ALE1
   Evidence: PMID 22345606

42. MLCL (1-18:1, 2-16:1, 4-16:1):PC (1-18:1, 2-16:1) acyltransferase, mitochondrial membrane, EC 2.3.1.23
   monolysocardiolipin (1-18:1, 2-16:1, 4-16:1) + phosphatidylcholine (1-18:1, 2-16:1) <=> cardiolipin (1-18:1, 2-16:1, 3-16:1, 4-16:1) + 1-acylglycerophosphocholine (18:1)  (mitochondrial membrane)
   Genes: ALE1
   Evidence: PMID 22345606

43. MLCL (2-16:1, 3-16:0, 4-16:1):PC (1-18:1, 2-18:1) acyltransferase, mitochondrial membrane, EC 2.3.1.23
   monolysocardiolipin (2-16:1, 3-16:0, 4-16:1) + phosphatidylcholine (1-18:1, 2-18:1) <=> cardiolipin (1-18:1, 2-16:1, 3-16:0, 4-16:1) + 1-acylglycerophosphocholine (18:1)  (mitochondrial membrane)
   Genes: ALE1
   Evidence: PMID 22345606

44. MLCL (2-16:1, 3-16:0, 4-16:1):PC (1-16:0, 2-18:1) acyltransferase, mitochondrial membrane, EC 2.3.1.23
   monolysocardiolipin (2-16:1, 3-16:0, 4-16:1) + phosphatidylcholine (1-16:0, 2-18:1) <=> cardiolipin (1-18:1, 2-16:1, 3-16:0, 4-16:1) + 1-acylglycerophosphocholine (16:0)  (mitochondrial membrane)
   Genes: ALE1
   Evidence: PMID 22345606

45. MLCL (2-16:1, 3-16:0, 4-16:1):PC (1-16:1, 2-18:1) acyltransferase, mitochondrial membrane, EC 2.3.1.23
   monolysocardiolipin (2-16:1, 3-16:0, 4-16:1) + phosphatidylcholine (1-16:1, 2-18:1) <=> cardiolipin (1-18:1, 2-16:1, 3-16:0, 4-16:1) + 1-acylglycerophosphocholine (16:1)  (mitochondrial membrane)
   Genes: ALE1
   Evidence: PMID 22345606

46. MLCL (2-16:1, 3-18:0, 4-16:1):PC (1-16:1, 2-16:1) acyltransferase, mitochondrial membrane, EC 2.3.1.23
   monolysocardiolipin (2-16:1, 3-18:0, 4-16:1) + phosphatidylcholine (1-16:1, 2-16:1) <=> cardiolipin (1-16:1, 2-16:1, 3-18:0, 4-16:1) + 1-acylglycerophosphocholine (16:1)  (mitochondrial membrane)
   Genes: ALE1
   Evidence: PMID 22345606

47. CL (1-16:1, 2-16:1, 3-18:0, 4-16:1) phospholipase (3-position), mitochondrial membrane, EC 3.5.1.-
   H2O + cardiolipin (1-16:1, 2-16:1, 3-18:0, 4-16:1) => H+ + stearate + monolysocardiolipin (1-16:1, 2-16:1, 4-16:1)  (mitochondrial membrane)
   Genes: CLD1
   Evidence: PMID 22345606

48. MLCL (1-16:1, 2-16:1, 4-16:1):PC (1-16:0, 2-18:1) acyltransferase, mitochondrial membrane, EC 2.3.1.23
   monolysocardiolipin (1-16:1, 2-16:1, 4-16:1) + phosphatidylcholine (1-16:0, 2-18:1) <=> cardiolipin (1-16:1, 2-16:1, 3-18:1, 4-16:1) + 1-acylglycerophosphocholine (16:0)  (mitochondrial membrane)
   Genes: ALE1
   Evidence: PMID 22345606

49. MLCL (2-16:1, 3-18:1, 4-16:1):PC (1-16:0, 2-16:1) acyltransferase, mitochondrial membrane, EC 2.3.1.23
   monolysocardiolipin (2-16:1, 3-18:1, 4-16:1) + phosphatidylcholine (1-16:0, 2-16:1) <=> cardiolipin (1-16:1, 2-16:1, 3-18:1, 4-16:1) + 1-acylglycerophosphocholine (16:0)  (mitochondrial membrane)
   Genes: ALE1
   Evidence: PMID 22345606

50. MLCL (2-16:1, 3-18:1, 4-16:1):PC (1-16:1, 2-16:1) acyltransferase, mitochondrial membrane, EC 2.3.1.23
   monolysocardiolipin (2-16:1, 3-18:1, 4-16:1) + phosphatidylcholine (1-16:1, 2-16:1) <=> cardiolipin (1-16:1, 2-16:1, 3-18:1, 4-16:1) + 1-acylglycerophosphocholine (16:1)  (mitochondrial membrane)
   Genes: ALE1
   Evidence: PMID 22345606

51. MLCL (2-16:1, 3-18:1, 4-16:1):PC (1-18:0, 2-16:1) acyltransferase, mitochondrial membrane, EC 2.3.1.23
   monolysocardiolipin (2-16:1, 3-18:1, 4-16:1) + phosphatidylcholine (1-18:0, 2-16:1) <=> cardiolipin (1-16:1, 2-16:1, 3-18:1, 4-16:1) + 1-acylglycerophosphocholine (18:0)  (mitochondrial membrane)
   Genes: ALE1
   Evidence: PMID 22345606

52. MLCL (2-16:1, 3-18:1, 4-16:1):PC (1-18:1, 2-16:1) acyltransferase, mitochondrial membrane, EC 2.3.1.23
   monolysocardiolipin (2-16:1, 3-18:1, 4-16:1) + phosphatidylcholine (1-18:1, 2-16:1) <=> cardiolipin (1-16:1, 2-16:1, 3-18:1, 4-16:1) + 1-acylglycerophosphocholine (18:1)  (mitochondrial membrane)
   Genes: ALE1
   Evidence: PMID 22345606

53. MLCL (1-16:1, 2-16:1, 4-16:1):PC (1-16:1, 2-18:1) acyltransferase, mitochondrial membrane, EC 2.3.1.23
   monolysocardiolipin (1-16:1, 2-16:1, 4-16:1) + phosphatidylcholine (1-16:1, 2-18:1) <=> cardiolipin (1-16:1, 2-16:1, 3-18:1, 4-16:1) + 1-acylglycerophosphocholine (16:1)  (mitochondrial membrane)
   Genes: ALE1
   Evidence: PMID 22345606

54. MLCL (1-16:1, 2-16:1, 4-16:1):PC (1-18:0, 2-18:1) acyltransferase, mitochondrial membrane, EC 2.3.1.23
   monolysocardiolipin (1-16:1, 2-16:1, 4-16:1) + phosphatidylcholine (1-18:0, 2-18:1) <=> cardiolipin (1-16:1, 2-16:1, 3-18:1, 4-16:1) + 1-acylglycerophosphocholine (18:0)  (mitochondrial membrane)
   Genes: ALE1
   Evidence: PMID 22345606

55. MLCL (1-16:1, 2-16:1, 4-16:1):PC (1-18:1, 2-18:1) acyltransferase, mitochondrial membrane, EC 2.3.1.23
   monolysocardiolipin (1-16:1, 2-16:1, 4-16:1) + phosphatidylcholine (1-18:1, 2-18:1) <=> cardiolipin (1-16:1, 2-16:1, 3-18:1, 4-16:1) + 1-acylglycerophosphocholine (18:1)  (mitochondrial membrane)
   Genes: ALE1
   Evidence: PMID 22345606

56. MLCL (2-16:1, 3-18:0, 4-16:1):PC (1-18:1, 2-16:1) acyltransferase, mitochondrial membrane, EC 2.3.1.23
   monolysocardiolipin (2-16:1, 3-18:0, 4-16:1) + phosphatidylcholine (1-18:1, 2-16:1) <=> cardiolipin (1-16:1, 2-16:1, 3-18:0, 4-16:1) + 1-acylglycerophosphocholine (18:1)  (mitochondrial membrane)
   Genes: ALE1
   Evidence: PMID 22345606

57. MLCL (2-16:1, 3-18:0, 4-16:1):PC (1-16:0, 2-16:1) acyltransferase, mitochondrial membrane, EC 2.3.1.23
   monolysocardiolipin (2-16:1, 3-18:0, 4-16:1) + phosphatidylcholine (1-16:0, 2-16:1) <=> cardiolipin (1-16:1, 2-16:1, 3-18:0, 4-16:1) + 1-acylglycerophosphocholine (16:0)  (mitochondrial membrane)
   Genes: ALE1
   Evidence: PMID 22345606

58. MLCL (2-16:1, 3-18:0, 4-16:1):PC (1-18:0, 2-16:1) acyltransferase, mitochondrial membrane, EC 2.3.1.23
   monolysocardiolipin (2-16:1, 3-18:0, 4-16:1) + phosphatidylcholine (1-18:0, 2-16:1) <=> cardiolipin (1-16:1, 2-16:1, 3-18:0, 4-16:1) + 1-acylglycerophosphocholine (18:0)  (mitochondrial membrane)
   Genes: ALE1
   Evidence: PMID 22345606

59. MLCL (2-16:1, 3-18:0, 4-16:1):PC (1-18:0, 2-18:1) acyltransferase, mitochondrial membrane, EC 2.3.1.23
   monolysocardiolipin (2-16:1, 3-18:0, 4-16:1) + phosphatidylcholine (1-18:0, 2-18:1) <=> cardiolipin (1-18:1, 2-16:1, 3-18:0, 4-16:1) + 1-acylglycerophosphocholine (18:0)  (mitochondrial membrane)
   Genes: ALE1
   Evidence: PMID 22345606

60. CL (1-18:1, 2-16:1, 3-18:0, 4-16:1) phospholipase (3-position), mitochondrial membrane, EC 3.5.1.-
   H2O + cardiolipin (1-18:1, 2-16:1, 3-18:0, 4-16:1) => H+ + stearate + monolysocardiolipin (1-18:1, 2-16:1, 4-16:1)  (mitochondrial membrane)
   Genes: CLD1
   Evidence: PMID 22345606

61. MLCL (1-18:1, 2-16:1, 4-16:1):PC (1-16:0, 2-18:1) acyltransferase, mitochondrial membrane, EC 2.3.1.23
   monolysocardiolipin (1-18:1, 2-16:1, 4-16:1) + phosphatidylcholine (1-16:0, 2-18:1) <=> cardiolipin (1-18:1, 2-16:1, 3-18:1, 4-16:1) + 1-acylglycerophosphocholine (16:0)  (mitochondrial membrane)
   Genes: ALE1
   Evidence: PMID 22345606

62. MLCL (2-16:1, 3-18:1, 4-16:1):PC (1-16:0, 2-18:1) acyltransferase, mitochondrial membrane, EC 2.3.1.23
   monolysocardiolipin (2-16:1, 3-18:1, 4-16:1) + phosphatidylcholine (1-16:0, 2-18:1) <=> cardiolipin (1-18:1, 2-16:1, 3-18:1, 4-16:1) + 1-acylglycerophosphocholine (16:0)  (mitochondrial membrane)
   Genes: ALE1
   Evidence: PMID 22345606

63. MLCL (2-16:1, 3-18:1, 4-16:1):PC (1-16:1, 2-18:1) acyltransferase, mitochondrial membrane, EC 2.3.1.23
   monolysocardiolipin (2-16:1, 3-18:1, 4-16:1) + phosphatidylcholine (1-16:1, 2-18:1) <=> cardiolipin (1-18:1, 2-16:1, 3-18:1, 4-16:1) + 1-acylglycerophosphocholine (16:1)  (mitochondrial membrane)
   Genes: ALE1
   Evidence: PMID 22345606

64. MLCL (2-16:1, 3-18:1, 4-16:1):PC (1-18:0, 2-18:1) acyltransferase, mitochondrial membrane, EC 2.3.1.23
   monolysocardiolipin (2-16:1, 3-18:1, 4-16:1) + phosphatidylcholine (1-18:0, 2-18:1) <=> cardiolipin (1-18:1, 2-16:1, 3-18:1, 4-16:1) + 1-acylglycerophosphocholine (18:0)  (mitochondrial membrane)
   Genes: ALE1
   Evidence: PMID 22345606

65. MLCL (2-16:1, 3-18:1, 4-16:1):PC (1-18:1, 2-18:1) acyltransferase, mitochondrial membrane, EC 2.3.1.23
   monolysocardiolipin (2-16:1, 3-18:1, 4-16:1) + phosphatidylcholine (1-18:1, 2-18:1) <=> cardiolipin (1-18:1, 2-16:1, 3-18:1, 4-16:1) + 1-acylglycerophosphocholine (18:1)  (mitochondrial membrane)
   Genes: ALE1
   Evidence: PMID 22345606

66. MLCL (1-18:1, 2-16:1, 4-16:1):PC (1-16:1, 2-18:1) acyltransferase, mitochondrial membrane, EC 2.3.1.23
   monolysocardiolipin (1-18:1, 2-16:1, 4-16:1) + phosphatidylcholine (1-16:1, 2-18:1) <=> cardiolipin (1-18:1, 2-16:1, 3-18:1, 4-16:1) + 1-acylglycerophosphocholine (16:1)  (mitochondrial membrane)
   Genes: ALE1
   Evidence: PMID 22345606

67. MLCL (1-18:1, 2-16:1, 4-16:1):PC (1-18:0, 2-18:1) acyltransferase, mitochondrial membrane, EC 2.3.1.23
   monolysocardiolipin (1-18:1, 2-16:1, 4-16:1) + phosphatidylcholine (1-18:0, 2-18:1) <=> cardiolipin (1-18:1, 2-16:1, 3-18:1, 4-16:1) + 1-acylglycerophosphocholine (18:0)  (mitochondrial membrane)
   Genes: ALE1
   Evidence: PMID 22345606

68. MLCL (1-18:1, 2-16:1, 4-16:1):PC (1-18:1, 2-18:1) acyltransferase, mitochondrial membrane, EC 2.3.1.23
   monolysocardiolipin (1-18:1, 2-16:1, 4-16:1) + phosphatidylcholine (1-18:1, 2-18:1) <=> cardiolipin (1-18:1, 2-16:1, 3-18:1, 4-16:1) + 1-acylglycerophosphocholine (18:1)  (mitochondrial membrane)
   Genes: ALE1
   Evidence: PMID 22345606

69. MLCL (2-16:1, 3-18:0, 4-16:1):PC (1-18:1, 2-18:1) acyltransferase, mitochondrial membrane, EC 2.3.1.23
   monolysocardiolipin (2-16:1, 3-18:0, 4-16:1) + phosphatidylcholine (1-18:1, 2-18:1) <=> cardiolipin (1-18:1, 2-16:1, 3-18:0, 4-16:1) + 1-acylglycerophosphocholine (18:1)  (mitochondrial membrane)
   Genes: ALE1
   Evidence: PMID 22345606

70. MLCL (2-16:1, 3-18:0, 4-16:1):PC (1-16:0, 2-18:1) acyltransferase, mitochondrial membrane, EC 2.3.1.23
   monolysocardiolipin (2-16:1, 3-18:0, 4-16:1) + phosphatidylcholine (1-16:0, 2-18:1) <=> cardiolipin (1-18:1, 2-16:1, 3-18:0, 4-16:1) + 1-acylglycerophosphocholine (16:0)  (mitochondrial membrane)
   Genes: ALE1
   Evidence: PMID 22345606

71. MLCL (2-16:1, 3-18:0, 4-16:1):PC (1-16:1, 2-18:1) acyltransferase, mitochondrial membrane, EC 2.3.1.23
   monolysocardiolipin (2-16:1, 3-18:0, 4-16:1) + phosphatidylcholine (1-16:1, 2-18:1) <=> cardiolipin (1-18:1, 2-16:1, 3-18:0, 4-16:1) + 1-acylglycerophosphocholine (16:1)  (mitochondrial membrane)
   Genes: ALE1
   Evidence: PMID 22345606

72. MLCL (2-16:1, 3-16:0, 4-18:1):PC (1-16:1, 2-16:1) acyltransferase, mitochondrial membrane, EC 2.3.1.23
   monolysocardiolipin (2-16:1, 3-16:0, 4-18:1) + phosphatidylcholine (1-16:1, 2-16:1) <=> cardiolipin (1-16:1, 2-16:1, 3-16:0, 4-18:1) + 1-acylglycerophosphocholine (16:1)  (mitochondrial membrane)
   Genes: ALE1
   Evidence: PMID 22345606

73. CL (1-16:1, 2-16:1, 3-16:0, 4-18:1) phospholipase (3-position), mitochondrial membrane, EC 3.5.1.-
   H2O + cardiolipin (1-16:1, 2-16:1, 3-16:0, 4-18:1) => H+ + palmitate + monolysocardiolipin (1-16:1, 2-16:1, 4-18:1)  (mitochondrial membrane)
   Genes: CLD1
   Evidence: PMID 22345606

74. MLCL (1-16:1, 2-16:1, 4-18:1):PC (1-16:0, 2-16:1) acyltransferase, mitochondrial membrane, EC 2.3.1.23
   monolysocardiolipin (1-16:1, 2-16:1, 4-18:1) + phosphatidylcholine (1-16:0, 2-16:1) <=> cardiolipin (1-16:1, 2-16:1, 3-16:1, 4-18:1) + 1-acylglycerophosphocholine (16:0)  (mitochondrial membrane)
   Genes: ALE1
   Evidence: PMID 22345606

75. MLCL (2-16:1, 3-16:1, 4-18:1):PC (1-16:0, 2-16:1) acyltransferase, mitochondrial membrane, EC 2.3.1.23
   monolysocardiolipin (2-16:1, 3-16:1, 4-18:1) + phosphatidylcholine (1-16:0, 2-16:1) <=> cardiolipin (1-16:1, 2-16:1, 3-16:1, 4-18:1) + 1-acylglycerophosphocholine (16:0)  (mitochondrial membrane)
   Genes: ALE1
   Evidence: PMID 22345606

76. MLCL (2-16:1, 3-16:1, 4-18:1):PC (1-16:1, 2-16:1) acyltransferase, mitochondrial membrane, EC 2.3.1.23
   monolysocardiolipin (2-16:1, 3-16:1, 4-18:1) + phosphatidylcholine (1-16:1, 2-16:1) <=> cardiolipin (1-16:1, 2-16:1, 3-16:1, 4-18:1) + 1-acylglycerophosphocholine (16:1)  (mitochondrial membrane)
   Genes: ALE1
   Evidence: PMID 22345606

77. MLCL (2-16:1, 3-16:1, 4-18:1):PC (1-18:0, 2-16:1) acyltransferase, mitochondrial membrane, EC 2.3.1.23
   monolysocardiolipin (2-16:1, 3-16:1, 4-18:1) + phosphatidylcholine (1-18:0, 2-16:1) <=> cardiolipin (1-16:1, 2-16:1, 3-16:1, 4-18:1) + 1-acylglycerophosphocholine (18:0)  (mitochondrial membrane)
   Genes: ALE1
   Evidence: PMID 22345606

78. MLCL (2-16:1, 3-16:1, 4-18:1):PC (1-18:1, 2-16:1) acyltransferase, mitochondrial membrane, EC 2.3.1.23
   monolysocardiolipin (2-16:1, 3-16:1, 4-18:1) + phosphatidylcholine (1-18:1, 2-16:1) <=> cardiolipin (1-16:1, 2-16:1, 3-16:1, 4-18:1) + 1-acylglycerophosphocholine (18:1)  (mitochondrial membrane)
   Genes: ALE1
   Evidence: PMID 22345606

79. MLCL (1-16:1, 2-16:1, 4-18:1):PC (1-16:1, 2-16:1) acyltransferase, mitochondrial membrane, EC 2.3.1.23
   monolysocardiolipin (1-16:1, 2-16:1, 4-18:1) + phosphatidylcholine (1-16:1, 2-16:1) <=> cardiolipin (1-16:1, 2-16:1, 3-16:1, 4-18:1) + 1-acylglycerophosphocholine (16:1)  (mitochondrial membrane)
   Genes: ALE1
   Evidence: PMID 22345606

80. MLCL (1-16:1, 2-16:1, 4-18:1):PC (1-18:0, 2-16:1) acyltransferase, mitochondrial membrane, EC 2.3.1.23
   monolysocardiolipin (1-16:1, 2-16:1, 4-18:1) + phosphatidylcholine (1-18:0, 2-16:1) <=> cardiolipin (1-16:1, 2-16:1, 3-16:1, 4-18:1) + 1-acylglycerophosphocholine (18:0)  (mitochondrial membrane)
   Genes: ALE1
   Evidence: PMID 22345606

81. MLCL (1-16:1, 2-16:1, 4-18:1):PC (1-18:1, 2-16:1) acyltransferase, mitochondrial membrane, EC 2.3.1.23
   monolysocardiolipin (1-16:1, 2-16:1, 4-18:1) + phosphatidylcholine (1-18:1, 2-16:1) <=> cardiolipin (1-16:1, 2-16:1, 3-16:1, 4-18:1) + 1-acylglycerophosphocholine (18:1)  (mitochondrial membrane)
   Genes: ALE1
   Evidence: PMID 22345606

82. MLCL (2-16:1, 3-16:0, 4-18:1):PC (1-18:1, 2-16:1) acyltransferase, mitochondrial membrane, EC 2.3.1.23
   monolysocardiolipin (2-16:1, 3-16:0, 4-18:1) + phosphatidylcholine (1-18:1, 2-16:1) <=> cardiolipin (1-16:1, 2-16:1, 3-16:0, 4-18:1) + 1-acylglycerophosphocholine (18:1)  (mitochondrial membrane)
   Genes: ALE1
   Evidence: PMID 22345606

83. MLCL (2-16:1, 3-16:0, 4-18:1):PC (1-16:0, 2-16:1) acyltransferase, mitochondrial membrane, EC 2.3.1.23
   monolysocardiolipin (2-16:1, 3-16:0, 4-18:1) + phosphatidylcholine (1-16:0, 2-16:1) <=> cardiolipin (1-16:1, 2-16:1, 3-16:0, 4-18:1) + 1-acylglycerophosphocholine (16:0)  (mitochondrial membrane)
   Genes: ALE1
   Evidence: PMID 22345606

84. MLCL (2-16:1, 3-16:0, 4-18:1):PC (1-18:0, 2-16:1) acyltransferase, mitochondrial membrane, EC 2.3.1.23
   monolysocardiolipin (2-16:1, 3-16:0, 4-18:1) + phosphatidylcholine (1-18:0, 2-16:1) <=> cardiolipin (1-16:1, 2-16:1, 3-16:0, 4-18:1) + 1-acylglycerophosphocholine (18:0)  (mitochondrial membrane)
   Genes: ALE1
   Evidence: PMID 22345606

85. MLCL (2-16:1, 3-16:0, 4-18:1):PC (1-18:0, 2-18:1) acyltransferase, mitochondrial membrane, EC 2.3.1.23
   monolysocardiolipin (2-16:1, 3-16:0, 4-18:1) + phosphatidylcholine (1-18:0, 2-18:1) <=> cardiolipin (1-18:1, 2-16:1, 3-16:0, 4-18:1) + 1-acylglycerophosphocholine (18:0)  (mitochondrial membrane)
   Genes: ALE1
   Evidence: PMID 22345606

86. CL (1-18:1, 2-16:1, 3-16:0, 4-18:1) phospholipase (3-position), mitochondrial membrane, EC 3.5.1.-
   H2O + cardiolipin (1-18:1, 2-16:1, 3-16:0, 4-18:1) => H+ + palmitate + monolysocardiolipin (1-18:1, 2-16:1, 4-18:1)  (mitochondrial membrane)
   Genes: CLD1
   Evidence: PMID 22345606

87. MLCL (1-18:1, 2-16:1, 4-18:1):PC (1-16:0, 2-16:1) acyltransferase, mitochondrial membrane, EC 2.3.1.23
   monolysocardiolipin (1-18:1, 2-16:1, 4-18:1) + phosphatidylcholine (1-16:0, 2-16:1) <=> cardiolipin (1-18:1, 2-16:1, 3-16:1, 4-18:1) + 1-acylglycerophosphocholine (16:0)  (mitochondrial membrane)
   Genes: ALE1
   Evidence: PMID 22345606

88. MLCL (2-16:1, 3-16:1, 4-18:1):PC (1-16:0, 2-18:1) acyltransferase, mitochondrial membrane, EC 2.3.1.23
   monolysocardiolipin (2-16:1, 3-16:1, 4-18:1) + phosphatidylcholine (1-16:0, 2-18:1) <=> cardiolipin (1-18:1, 2-16:1, 3-16:1, 4-18:1) + 1-acylglycerophosphocholine (16:0)  (mitochondrial membrane)
   Genes: ALE1
   Evidence: PMID 22345606

89. MLCL (2-16:1, 3-16:1, 4-18:1):PC (1-16:1, 2-18:1) acyltransferase, mitochondrial membrane, EC 2.3.1.23
   monolysocardiolipin (2-16:1, 3-16:1, 4-18:1) + phosphatidylcholine (1-16:1, 2-18:1) <=> cardiolipin (1-18:1, 2-16:1, 3-16:1, 4-18:1) + 1-acylglycerophosphocholine (16:1)  (mitochondrial membrane)
   Genes: ALE1
   Evidence: PMID 22345606

90. MLCL (2-16:1, 3-16:1, 4-18:1):PC (1-18:0, 2-18:1) acyltransferase, mitochondrial membrane, EC 2.3.1.23
   monolysocardiolipin (2-16:1, 3-16:1, 4-18:1) + phosphatidylcholine (1-18:0, 2-18:1) <=> cardiolipin (1-18:1, 2-16:1, 3-16:1, 4-18:1) + 1-acylglycerophosphocholine (18:0)  (mitochondrial membrane)
   Genes: ALE1
   Evidence: PMID 22345606

91. MLCL (2-16:1, 3-16:1, 4-18:1):PC (1-18:1, 2-18:1) acyltransferase, mitochondrial membrane, EC 2.3.1.23
   monolysocardiolipin (2-16:1, 3-16:1, 4-18:1) + phosphatidylcholine (1-18:1, 2-18:1) <=> cardiolipin (1-18:1, 2-16:1, 3-16:1, 4-18:1) + 1-acylglycerophosphocholine (18:1)  (mitochondrial membrane)
   Genes: ALE1
   Evidence: PMID 22345606

92. MLCL (1-18:1, 2-16:1, 4-18:1):PC (1-16:1, 2-16:1) acyltransferase, mitochondrial membrane, EC 2.3.1.23
   monolysocardiolipin (1-18:1, 2-16:1, 4-18:1) + phosphatidylcholine (1-16:1, 2-16:1) <=> cardiolipin (1-18:1, 2-16:1, 3-16:1, 4-18:1) + 1-acylglycerophosphocholine (16:1)  (mitochondrial membrane)
   Genes: ALE1
   Evidence: PMID 22345606

93. MLCL (1-18:1, 2-16:1, 4-18:1):PC (1-18:0, 2-16:1) acyltransferase, mitochondrial membrane, EC 2.3.1.23
   monolysocardiolipin (1-18:1, 2-16:1, 4-18:1) + phosphatidylcholine (1-18:0, 2-16:1) <=> cardiolipin (1-18:1, 2-16:1, 3-16:1, 4-18:1) + 1-acylglycerophosphocholine (18:0)  (mitochondrial membrane)
   Genes: ALE1
   Evidence: PMID 22345606

94. MLCL (1-18:1, 2-16:1, 4-18:1):PC (1-18:1, 2-16:1) acyltransferase, mitochondrial membrane, EC 2.3.1.23
   monolysocardiolipin (1-18:1, 2-16:1, 4-18:1) + phosphatidylcholine (1-18:1, 2-16:1) <=> cardiolipin (1-18:1, 2-16:1, 3-16:1, 4-18:1) + 1-acylglycerophosphocholine (18:1)  (mitochondrial membrane)
   Genes: ALE1
   Evidence: PMID 22345606

95. MLCL (2-16:1, 3-16:0, 4-18:1):PC (1-18:1, 2-18:1) acyltransferase, mitochondrial membrane, EC 2.3.1.23
   monolysocardiolipin (2-16:1, 3-16:0, 4-18:1) + phosphatidylcholine (1-18:1, 2-18:1) <=> cardiolipin (1-18:1, 2-16:1, 3-16:0, 4-18:1) + 1-acylglycerophosphocholine (18:1)  (mitochondrial membrane)
   Genes: ALE1
   Evidence: PMID 22345606

96. MLCL (2-16:1, 3-16:0, 4-18:1):PC (1-16:0, 2-18:1) acyltransferase, mitochondrial membrane, EC 2.3.1.23
   monolysocardiolipin (2-16:1, 3-16:0, 4-18:1) + phosphatidylcholine (1-16:0, 2-18:1) <=> cardiolipin (1-18:1, 2-16:1, 3-16:0, 4-18:1) + 1-acylglycerophosphocholine (16:0)  (mitochondrial membrane)
   Genes: ALE1
   Evidence: PMID 22345606

97. MLCL (2-16:1, 3-16:0, 4-18:1):PC (1-16:1, 2-18:1) acyltransferase, mitochondrial membrane, EC 2.3.1.23
   monolysocardiolipin (2-16:1, 3-16:0, 4-18:1) + phosphatidylcholine (1-16:1, 2-18:1) <=> cardiolipin (1-18:1, 2-16:1, 3-16:0, 4-18:1) + 1-acylglycerophosphocholine (16:1)  (mitochondrial membrane)
   Genes: ALE1
   Evidence: PMID 22345606

98. MLCL (2-18:1, 3-16:0, 4-16:1):PC (1-16:1, 2-16:1) acyltransferase, mitochondrial membrane, EC 2.3.1.23
   monolysocardiolipin (2-18:1, 3-16:0, 4-16:1) + phosphatidylcholine (1-16:1, 2-16:1) <=> cardiolipin (1-16:1, 2-18:1, 3-16:0, 4-16:1) + 1-acylglycerophosphocholine (16:1)  (mitochondrial membrane)
   Genes: ALE1
   Evidence: PMID 22345606

99. CL (1-16:1, 2-18:1, 3-16:0, 4-16:1) phospholipase (3-position), mitochondrial membrane, EC 3.5.1.-
   H2O + cardiolipin (1-16:1, 2-18:1, 3-16:0, 4-16:1) => H+ + palmitate + monolysocardiolipin (1-16:1, 2-18:1, 4-16:1)  (mitochondrial membrane)
   Genes: CLD1
   Evidence: PMID 22345606

100. MLCL (1-16:1, 2-18:1, 4-16:1):PC (1-16:0, 2-16:1) acyltransferase, mitochondrial membrane, EC 2.3.1.23
   monolysocardiolipin (1-16:1, 2-18:1, 4-16:1) + phosphatidylcholine (1-16:0, 2-16:1) <=> cardiolipin (1-16:1, 2-18:1, 3-16:1, 4-16:1) + 1-acylglycerophosphocholine (16:0)  (mitochondrial membrane)
   Genes: ALE1
   Evidence: PMID 22345606

101. MLCL (2-18:1, 3-16:1, 4-16:1):PC (1-16:0, 2-16:1) acyltransferase, mitochondrial membrane, EC 2.3.1.23
   monolysocardiolipin (2-18:1, 3-16:1, 4-16:1) + phosphatidylcholine (1-16:0, 2-16:1) <=> cardiolipin (1-16:1, 2-18:1, 3-16:1, 4-16:1) + 1-acylglycerophosphocholine (16:0)  (mitochondrial membrane)
   Genes: ALE1
   Evidence: PMID 22345606

102. MLCL (2-18:1, 3-16:1, 4-16:1):PC (1-16:1, 2-16:1) acyltransferase, mitochondrial membrane, EC 2.3.1.23
   monolysocardiolipin (2-18:1, 3-16:1, 4-16:1) + phosphatidylcholine (1-16:1, 2-16:1) <=> cardiolipin (1-16:1, 2-18:1, 3-16:1, 4-16:1) + 1-acylglycerophosphocholine (16:1)  (mitochondrial membrane)
   Genes: ALE1
   Evidence: PMID 22345606

103. MLCL (2-18:1, 3-16:1, 4-16:1):PC (1-18:0, 2-16:1) acyltransferase, mitochondrial membrane, EC 2.3.1.23
   monolysocardiolipin (2-18:1, 3-16:1, 4-16:1) + phosphatidylcholine (1-18:0, 2-16:1) <=> cardiolipin (1-16:1, 2-18:1, 3-16:1, 4-16:1) + 1-acylglycerophosphocholine (18:0)  (mitochondrial membrane)
   Genes: ALE1
   Evidence: PMID 22345606

104. MLCL (2-18:1, 3-16:1, 4-16:1):PC (1-18:1, 2-16:1) acyltransferase, mitochondrial membrane, EC 2.3.1.23
   monolysocardiolipin (2-18:1, 3-16:1, 4-16:1) + phosphatidylcholine (1-18:1, 2-16:1) <=> cardiolipin (1-16:1, 2-18:1, 3-16:1, 4-16:1) + 1-acylglycerophosphocholine (18:1)  (mitochondrial membrane)
   Genes: ALE1
   Evidence: PMID 22345606

105. MLCL (1-16:1, 2-18:1, 4-16:1):PC (1-16:1, 2-16:1) acyltransferase, mitochondrial membrane, EC 2.3.1.23
   monolysocardiolipin (1-16:1, 2-18:1, 4-16:1) + phosphatidylcholine (1-16:1, 2-16:1) <=> cardiolipin (1-16:1, 2-18:1, 3-16:1, 4-16:1) + 1-acylglycerophosphocholine (16:1)  (mitochondrial membrane)
   Genes: ALE1
   Evidence: PMID 22345606

106. MLCL (1-16:1, 2-18:1, 4-16:1):PC (1-18:0, 2-16:1) acyltransferase, mitochondrial membrane, EC 2.3.1.23
   monolysocardiolipin (1-16:1, 2-18:1, 4-16:1) + phosphatidylcholine (1-18:0, 2-16:1) <=> cardiolipin (1-16:1, 2-18:1, 3-16:1, 4-16:1) + 1-acylglycerophosphocholine (18:0)  (mitochondrial membrane)
   Genes: ALE1
   Evidence: PMID 22345606

107. MLCL (1-16:1, 2-18:1, 4-16:1):PC (1-18:1, 2-16:1) acyltransferase, mitochondrial membrane, EC 2.3.1.23
   monolysocardiolipin (1-16:1, 2-18:1, 4-16:1) + phosphatidylcholine (1-18:1, 2-16:1) <=> cardiolipin (1-16:1, 2-18:1, 3-16:1, 4-16:1) + 1-acylglycerophosphocholine (18:1)  (mitochondrial membrane)
   Genes: ALE1
   Evidence: PMID 22345606

108. MLCL (2-18:1, 3-16:0, 4-16:1):PC (1-18:1, 2-16:1) acyltransferase, mitochondrial membrane, EC 2.3.1.23
   monolysocardiolipin (2-18:1, 3-16:0, 4-16:1) + phosphatidylcholine (1-18:1, 2-16:1) <=> cardiolipin (1-16:1, 2-18:1, 3-16:0, 4-16:1) + 1-acylglycerophosphocholine (18:1)  (mitochondrial membrane)
   Genes: ALE1
   Evidence: PMID 22345606

109. MLCL (2-18:1, 3-16:0, 4-16:1):PC (1-16:0, 2-16:1) acyltransferase, mitochondrial membrane, EC 2.3.1.23
   monolysocardiolipin (2-18:1, 3-16:0, 4-16:1) + phosphatidylcholine (1-16:0, 2-16:1) <=> cardiolipin (1-16:1, 2-18:1, 3-16:0, 4-16:1) + 1-acylglycerophosphocholine (16:0)  (mitochondrial membrane)
   Genes: ALE1
   Evidence: PMID 22345606

110. MLCL (2-18:1, 3-16:0, 4-16:1):PC (1-18:0, 2-16:1) acyltransferase, mitochondrial membrane, EC 2.3.1.23
   monolysocardiolipin (2-18:1, 3-16:0, 4-16:1) + phosphatidylcholine (1-18:0, 2-16:1) <=> cardiolipin (1-16:1, 2-18:1, 3-16:0, 4-16:1) + 1-acylglycerophosphocholine (18:0)  (mitochondrial membrane)
   Genes: ALE1
   Evidence: PMID 22345606

111. MLCL (2-18:1, 3-16:0, 4-16:1):PC (1-18:0, 2-18:1) acyltransferase, mitochondrial membrane, EC 2.3.1.23
   monolysocardiolipin (2-18:1, 3-16:0, 4-16:1) + phosphatidylcholine (1-18:0, 2-18:1) <=> 1-acylglycerophosphocholine (18:0) + cardiolipin (1-18:1, 2-18:1, 3-16:0, 4-16:1)  (mitochondrial membrane)
   Genes: ALE1
   Evidence: PMID 22345606

112. MLCL (2-18:1, 3-16:1, 4-16:1):PC (1-18:0, 2-18:1) acyltransferase, mitochondrial membrane, EC 2.3.1.23
   monolysocardiolipin (2-18:1, 3-16:1, 4-16:1) + phosphatidylcholine (1-18:0, 2-18:1) <=> 1-acylglycerophosphocholine (18:0) + cardiolipin (1-18:1, 2-18:1, 3-16:1, 4-16:1)  (mitochondrial membrane)
   Genes: ALE1
   Evidence: PMID 22345606

113. MLCL (2-18:1, 3-18:0, 4-16:1):PC (1-18:0, 2-16:1) acyltransferase, mitochondrial membrane, EC 2.3.1.23
   monolysocardiolipin (2-18:1, 3-18:0, 4-16:1) + phosphatidylcholine (1-18:0, 2-16:1) <=> cardiolipin (1-16:1, 2-18:1, 3-18:0, 4-16:1) + 1-acylglycerophosphocholine (18:0)  (mitochondrial membrane)
   Genes: ALE1
   Evidence: PMID 22345606